Alanine, aspartate and glutamate metabolism in [Clostridium] sp. CAG:510 (metagenomic species pangenome msp_0273)
Subsystem of Gut microbiome atlas model msp_0273, a genome-scale metabolic model of [Clostridium] sp. CAG:510 (metagenomic species pangenome msp_0273). It holds 15 reactions.
The model file names no subsystems; reactions are grouped by the subsystem or pathway that their identifiers have in BiGG, VMH, KEGG or MetaCyc, so a group may be only a fragment of its pathway.

1. 2-Oxoglutaramate amidohydrolase, EC 3.5.1.3
   H2O + 2-Oxoglutaramate → NH3 + 2-Oxoglutarate  (cytosol)

2. L-Glutamate:NADP+ oxidoreductase (transaminating), EC 1.4.1.13
   NADPH + 2-Oxoglutarate + L-Glutamine + H+ → NADP + 2 L-Glutamate  (cytosol)

3. L-Glutamate:ammonia ligase (ADP-forming), EC 6.3.1.2
   ATP + NH3 + L-Glutamate → ADP + Phosphate + L-Glutamine + H+  (cytosol)

4. L-Glutamine amidohydrolase, EC 3.5.1.2, 3.5.1.38, 6.3.5.5
   H2O + L-Glutamine → NH3 + L-Glutamate  (cytosol)

5. L-Glutamate 1-carboxy-lyase, EC 4.1.1.15, 4.1.1.19
   L-Glutamate + H+ → CO2 + GABA  (cytosol)

6. 4-Aminobutanoate:2-oxoglutarate aminotransferase, EC 2.6.1.19
   2-Oxoglutarate + GABA ⇌ L-Glutamate + 4-Oxobutanoate  (cytosol)

7. L-Aspartate:2-oxoglutarate aminotransferase, EC 2.6.1.1
   2-Oxoglutarate + L-Aspartate ⇌ L-Glutamate + Oxaloacetate  (cytosol)

8. L-aspartate:L-glutamine amido-ligase (AMP-forming), EC 6.3.5.4
   H2O + ATP + L-Aspartate + L-Glutamine → PPi + AMP + L-Glutamate + L-Asparagine  (cytosol)

9. L-Glutamine:D-fructose-6-phosphate aminotransferase (hexose, EC 2.6.1.16
   L-Glutamine + D-fructose-6-phosphate → L-Glutamate + D-Glucosamine phosphate  (cytosol)

10. L-Glutamate:NADP+ oxidoreductase (deaminating), EC 1.4.1.3, 1.4.1.4
   NADPH + NH3 + 2-Oxoglutarate + H+ → H2O + NADP + L-Glutamate  (cytosol)

11. 2-Oxosuccinamate amidohydrolase, EC 3.5.1.3
   H2O + 2-Oxosuccinamate → NH3 + Oxaloacetate  (cytosol)

12. L-Aspartate:ammonia ligase (AMP-forming), EC 6.3.1.1
   ATP + NH3 + L-Aspartate → PPi + AMP + L-Asparagine  (cytosol)

13. L-Aspartate racemase, EC 5.1.1.13
   L-Aspartate ⇌ D-Aspartate  (cytosol)

14. L-Citrulline:L-aspartate ligase (AMP-forming), EC 6.3.4.5
   ATP + L-Aspartate + Citrulline ⇌ PPi + AMP + L-Argininosuccinate  (cytosol)

15. N-(L-Argininosuccinate) arginie-lyase, EC 4.3.2.1
   L-Argininosuccinate → L-Arginine + Fumarate  (cytosol)